Paracoccus_denitrificans_strain_DSM_413_SEED_model (Riemer1818/cattlelyst_models_2021): Retinol metabolism
Organism: Paracoccus denitrificans
5 reactions and 10 genes.
The model file names no subsystems; reactions are grouped by the subsystem or pathway that their identifiers have in BiGG, VMH, KEGG or MetaCyc, so a group may be only a fragment of its pathway.

- Palmitoyl-CoA + 11-cis-Retinol <-> CoA + 11-cis-Retinyl palmitate in the cytosol_0. Palmitoyl-CoA:retinol O-acyltransferase (EC 2.3.1.76), encoded by fig|266.10.peg.1156 or fig|266.10.peg.901 or fig|266.10.peg.189 or fig|266.10.peg.3408.
- Palmitoyl-CoA + Retinol <-> CoA + Retinol palmitate in the cytosol_0. Palmitoyl-CoA:retinol O-acyltransferase (EC 2.3.1.76), encoded by fig|266.10.peg.3408 or fig|266.10.peg.1156 or fig|266.10.peg.901 or fig|266.10.peg.189.
- H2O + Retinol palmitate <-> H+ + Palmitate + Retinol in the cytosol_0. Retinyl-palmitate palmitohydrolase (EC 3.1.1.-, 3.1.1.1, 3.1.1.21), encoded by fig|266.10.peg.2512.
- Retinol + Acyl-CoA <-> CoA + H+ + Retinyl ester in the cytosol_0. Acyl-CoA:retinol O-acyltransferase (EC 2.3.1.76), encoded by fig|266.10.peg.3408 or fig|266.10.peg.189 or fig|266.10.peg.901 or fig|266.10.peg.1156.
- NAD + Retinol <-> NADH + H+ + Retinal in the cytosol_0. Retinol:NAD+ oxidoreductase (EC 1.1.1.1, 1.1.1.105), encoded by fig|266.10.peg.2967 or fig|266.10.peg.3019 or fig|266.10.peg.158 or fig|266.10.peg.3258 or fig|266.10.peg.5147.

Genes: fig|266.10.peg.3408, fig|266.10.peg.1156, fig|266.10.peg.901, fig|266.10.peg.189, fig|266.10.peg.2512, fig|266.10.peg.2967, fig|266.10.peg.3019, fig|266.10.peg.158, fig|266.10.peg.3258, fig|266.10.peg.5147